A KEGG organism pathway
Organism: Lolium perenne (perennial ryegrass) (Eukaryotes > Plants > Monocots > Grass family) (part 4 of 14)
Genes are placed on KEGG's reference pathway by orthology. The organism may not use every step.

[Reaction sequence 23]
7) O-Phospho-L-homoserine <=> L-Cystathionine. O-Phospho-L-homoserine + L-Cysteine <=> L-Cystathionine + Orthophosphate (R13363, EC 2.5.1.160). Catalysed by plant cystathionine gamma-synthase: 127329376, 127332281, 127335962.
8) L-Cystathionine <=> L-Homocysteine. L-Cystathionine + H2O <=> L-Homocysteine + Ammonia + Pyruvate (R01286, EC 4.4.1.13). Catalysed by cysteine-S-conjugate beta-lyase: 127318006.
9) L-Homocysteine <=> L-Methionine. 5-Methyltetrahydropteroyltri-L-glutamate + L-Homocysteine <=> Tetrahydropteroyltri-L-glutamate + L-Methionine (R04405, EC 2.1.1.14). Catalysed by 5-methyltetrahydropteroyltriglutamate--homocysteine methyltransferase: 127293604, 127298520.

[Reaction sequence 24]
1) D-Glyceraldehyde 3-phosphate + Pyruvate <=> 1-Deoxy-D-xylulose 5-phosphate. Pyruvate + D-Glyceraldehyde 3-phosphate <=> 1-Deoxy-D-xylulose 5-phosphate + CO2 (R05636, EC 2.2.1.7). Catalysed by 1-deoxy-D-xylulose-5-phosphate synthase: 127314340, 127322076.
2) 1-Deoxy-D-xylulose 5-phosphate <=> 2-C-Methyl-D-erythritol 4-phosphate. 2-C-Methyl-D-erythritol 4-phosphate + NADP+ <=> 1-Deoxy-D-xylulose 5-phosphate + NADPH + H+ (R05688, EC 1.1.1.267). Catalysed by 1-deoxy-D-xylulose-5-phosphate reductoisomerase: 127341400.
3) 2-C-Methyl-D-erythritol 4-phosphate <=> 4-(Cytidine 5'-diphospho)-2-C-methyl-D-erythritol. 2-C-Methyl-D-erythritol 4-phosphate + CTP <=> 4-(Cytidine 5'-diphospho)-2-C-methyl-D-erythritol + Diphosphate (R05633, EC 2.7.7.60). Catalysed by 2-C-methyl-D-erythritol 4-phosphate cytidylyltransferase: 127345139.
4) 4-(Cytidine 5'-diphospho)-2-C-methyl-D-erythritol <=> 2-Phospho-4-(cytidine 5'-diphospho)-2-C-methyl-D-erythritol. 4-(Cytidine 5'-diphospho)-2-C-methyl-D-erythritol + ATP <=> 2-Phospho-4-(cytidine 5'-diphospho)-2-C-methyl-D-erythritol + ADP (R05634, EC 2.7.1.148). Catalysed by 4-diphosphocytidyl-2-C-methyl-D-erythritol kinase: 127344149.
5) 2-Phospho-4-(cytidine 5'-diphospho)-2-C-methyl-D-erythritol <=> 2-C-Methyl-D-erythritol 2,4-cyclodiphosphate. 2-Phospho-4-(cytidine 5'-diphospho)-2-C-methyl-D-erythritol <=> 2-C-Methyl-D-erythritol 2,4-cyclodiphosphate + CMP (R05637, EC 4.6.1.12). Catalysed by 2-C-methyl-D-erythritol 2,4-cyclodiphosphate synthase: 127306669.
6) 2-C-Methyl-D-erythritol 2,4-cyclodiphosphate <=> 1-Hydroxy-2-methyl-2-butenyl 4-diphosphate. 2-C-Methyl-D-erythritol 2,4-cyclodiphosphate + 2 Reduced ferredoxin <=> 1-Hydroxy-2-methyl-2-butenyl 4-diphosphate + H2O + 2 Oxidized ferredoxin (R08689, EC 1.17.7.1). Catalysed by (E)-4-hydroxy-3-methylbut-2-enyl-diphosphate synthase: 127307247. Alternatively: 1-Hydroxy-2-methyl-2-butenyl 4-diphosphate + H2O + Oxidized flavodoxin <=> 2-C-Methyl-D-erythritol 2,4-cyclodiphosphate + Reduced flavodoxin (R10859, EC 1.17.7.3). Catalysed by (E)-4-hydroxy-3-methylbut-2-enyl-diphosphate synthase: 127307247.
7) 1-Hydroxy-2-methyl-2-butenyl 4-diphosphate <=> Isopentenyl diphosphate. 1-Hydroxy-2-methyl-2-butenyl 4-diphosphate + 2 Reduced ferredoxin + 2 H+ <=> Isopentenyl diphosphate + 2 Oxidized ferredoxin + H2O (R05884, EC 1.17.7.4). Catalysed by 4-hydroxy-3-methylbut-2-en-1-yl diphosphate reductase: 127293008.
8) Isopentenyl diphosphate <=> Dimethylallyl diphosphate (R01123, EC 5.3.3.2). Catalysed by isopentenyl-diphosphate Delta-isomerase: 127313841, 127333198.

[Reaction sequence 25]
1) L-Methionine <=> S-Adenosyl-L-methionine. Reaction R00177 (127327031, 127327149, 127342606), as in step 1 of reaction sequence 18.
2) S-Adenosyl-L-methionine <=> Nicotianamine. 3 S-Adenosyl-L-methionine <=> 3 5'-Methylthioadenosine + Nicotianamine (R00075, EC 2.5.1.43). Catalysed by nicotianamine synthase: 127295613, 127305698, 127327535, 127331413, 127331752, 127334576, 127336359, 127345328.
3) Nicotianamine <=> 3''-Deamino-3''-oxonicotianamine. Nicotianamine + 2-Oxoglutarate <=> 3''-Deamino-3''-oxonicotianamine + L-Glutamate (R07277, EC 2.6.1.80). Catalysed by nicotianamine aminotransferase: 127318045, 127334708.
4) 3''-Deamino-3''-oxonicotianamine <=> 2'-Deoxymugineic acid. 2'-Deoxymugineic acid + NAD+ <=> 3''-Deamino-3''-oxonicotianamine + NADH + H+ (R07141, EC 1.1.1.285). Catalysed by 3''-deamino-3''-oxonicotianamine reductase: 127296250, 127299378, 127335025, 127335026, 127335027, 127335029, 127335030, 127335034. Alternatively: 2'-Deoxymugineic acid + NADP+ <=> 3''-Deamino-3''-oxonicotianamine + NADPH + H+ (R07142, EC 1.1.1.285). Catalysed by 3''-deamino-3''-oxonicotianamine reductase: 127296250, 127299378, 127335025, 127335026, 127335027, 127335029, 127335030, 127335034.
5) 2'-Deoxymugineic acid <=> Mugineic acid. 2'-Deoxymugineic acid + 2-Oxoglutarate + Oxygen <=> Mugineic acid + Succinate + CO2 (R07185, EC 1.14.11.24). Catalysed by 2'-deoxymugineic-acid 2'-dioxygenase / mugineic-acid 3-dioxygenase: 127299933, 127299938, 127308855, 127308856, 127308858, 127308864, 127310667, 127310671, 127318031, 127323414, 127323422.
6) Mugineic acid <=> 3-Epihydroxymugineic acid. Mugineic acid + 2-Oxoglutarate + Oxygen <=> 3-Epihydroxymugineic acid + Succinate + CO2 (R07186, EC 1.14.11.25). Catalysed by 2'-deoxymugineic-acid 2'-dioxygenase / mugineic-acid 3-dioxygenase: 127299933, 127299938, 127308855, 127308856, 127308858, 127308864, 127310667, 127310671, 127318031, 127323414, 127323422.
7) From the product of step 4: 2'-Deoxymugineic acid <=> 3-Epihydroxy-2'-deoxymugineic acid. 2'-Deoxymugineic acid + 2-Oxoglutarate + Oxygen <=> 3-Epihydroxy-2'-deoxymugineic acid + Succinate + CO2 (R07187, EC 1.14.11.25). Catalysed by 2'-deoxymugineic-acid 2'-dioxygenase / mugineic-acid 3-dioxygenase: 127299933, 127299938, 127308855, 127308856, 127308858, 127308864, 127310667, 127310671, 127318031, 127323414, 127323422.
8) 3-Epihydroxy-2'-deoxymugineic acid <=> 3-Epihydroxymugineic acid. 3-Epihydroxy-2'-deoxymugineic acid + 2-Oxoglutarate + Oxygen <=> 3-Epihydroxymugineic acid + Succinate + CO2 (R12826, EC 1.14.11.24). Catalysed by 2'-deoxymugineic-acid 2'-dioxygenase / mugineic-acid 3-dioxygenase: 127299933, 127299938, 127308855, 127308856, 127308858, 127308864, 127310667, 127310671, 127318031, 127323414, 127323422.

[Reaction sequence 26]
1) L-Aspartate <=> 4-Phospho-L-aspartate. Reaction R00480 (127291770, 127291776, 127345479, 127300585), as in step 1 of reaction sequence 23.
2) 4-Phospho-L-aspartate <=> L-Aspartate 4-semialdehyde. Reaction R02291 (127292734), as in step 2 of reaction sequence 23.
3) L-Aspartate 4-semialdehyde <=> (2S,4S)-4-Hydroxy-2,3,4,5-tetrahydrodipicolinate. L-Aspartate 4-semialdehyde + Pyruvate <=> (2S,4S)-4-Hydroxy-2,3,4,5-tetrahydrodipicolinate + H2O (R10147, EC 4.3.3.7). Catalysed by 4-hydroxy-tetrahydrodipicolinate synthase: 127333809, 127336427.
4) (2S,4S)-4-Hydroxy-2,3,4,5-tetrahydrodipicolinate <=> 2,3,4,5-Tetrahydrodipicolinate. 2,3,4,5-Tetrahydrodipicolinate + NAD+ + H2O <=> (2S,4S)-4-Hydroxy-2,3,4,5-tetrahydrodipicolinate + NADH + H+ (R04198, EC 1.17.1.8). Catalysed by 4-hydroxy-tetrahydrodipicolinate reductase: 127296386, 127344966. Alternatively: 2,3,4,5-Tetrahydrodipicolinate + NADP+ + H2O <=> (2S,4S)-4-Hydroxy-2,3,4,5-tetrahydrodipicolinate + NADPH + H+ (R04199, EC 1.17.1.8). Catalysed by 4-hydroxy-tetrahydrodipicolinate reductase: 127296386, 127344966.
5) 2,3,4,5-Tetrahydrodipicolinate <=> LL-2,6-Diaminoheptanedioate. LL-2,6-Diaminoheptanedioate + 2-Oxoglutarate <=> 2,3,4,5-Tetrahydrodipicolinate + L-Glutamate + H2O (R07613, EC 2.6.1.83). Catalysed by LL-diaminopimelate aminotransferase: 127295732, 127297093.
6) LL-2,6-Diaminoheptanedioate <=> meso-2,6-Diaminoheptanedioate (R02735, EC 5.1.1.7). Catalysed by diaminopimelate epimerase: 127299212.
7) meso-2,6-Diaminoheptanedioate <=> L-Lysine. meso-2,6-Diaminoheptanedioate <=> L-Lysine + CO2 (R00451, EC 4.1.1.20). Catalysed by diaminopimelate decarboxylase: 127301309.

[Reaction sequence 27]
1) ADP <=> dADP. dADP + Thioredoxin disulfide + H2O <=> Thioredoxin + ADP (R02017, EC 1.17.4.1). Catalysed by ribonucleoside-diphosphate reductase subunit M1: 127305496, 127318051; ribonucleoside-diphosphate reductase subunit M2: 127317344, 127321888.
2) dADP <=> dATP. ATP + dADP <=> ADP + dATP (R01137, EC 2.7.4.6). Catalysed by nucleoside-diphosphate kinase: 127299331, 127309969, 127333745, 139835064.
3) New starting compound: GDP <=> dGDP. dGDP + Thioredoxin disulfide + H2O <=> GDP + Thioredoxin (R02019, EC 1.17.4.1). Catalysed by ribonucleoside-diphosphate reductase subunit M1: 127305496, 127318051; ribonucleoside-diphosphate reductase subunit M2: 127317344, 127321888.
4) dGDP <=> dGTP. ATP + dGDP <=> ADP + dGTP (R01857, EC 2.7.4.6). Catalysed by nucleoside-diphosphate kinase: 127299331, 127309969, 127333745, 139835064.
5) New starting compound: CDP <=> dCDP. dCDP + Thioredoxin disulfide + H2O <=> Thioredoxin + CDP (R02024, EC 1.17.4.1). Catalysed by ribonucleoside-diphosphate reductase subunit M1: 127305496, 127318051; ribonucleoside-diphosphate reductase subunit M2: 127317344, 127321888.
6) dCDP <=> dCTP. ATP + dCDP <=> ADP + dCTP (R02326, EC 2.7.4.6). Catalysed by nucleoside-diphosphate kinase: 127299331, 127309969, 127333745, 139835064.
7) New starting compound: UDP <=> dUDP. dUDP + Thioredoxin disulfide + H2O <=> Thioredoxin + UDP (R02018, EC 1.17.4.1). Catalysed by ribonucleoside-diphosphate reductase subunit M1: 127305496, 127318051; ribonucleoside-diphosphate reductase subunit M2: 127317344, 127321888.
8) dUDP <=> dUTP. ATP + dUDP <=> ADP + dUTP (R02331, EC 2.7.4.6). Catalysed by nucleoside-diphosphate kinase: 127299331, 127309969, 127333745, 139835064.

[Reaction sequence 28]
1) D-Fructose 6-phosphate <=> D-Mannose 6-phosphate. D-Mannose 6-phosphate <=> D-Fructose 6-phosphate (R00772, EC 5.3.1.8). Catalysed by mannose-6-phosphate isomerase: 127295258, 127313470, 127340959.
2) D-Mannose 6-phosphate <=> D-Mannose 1-phosphate (R01818, EC 5.4.2.8). Catalysed by phosphomannomutase: 127337091.
3) D-Mannose 1-phosphate <=> GDP-mannose. GTP + D-Mannose 1-phosphate <=> Diphosphate + GDP-mannose (R00885, EC 2.7.7.13). Catalysed by mannose-1-phosphate guanylyltransferase: 127296053, 127296572, 127344462.
4) GDP-mannose <=> GDP-L-galactose (R00889, EC 5.1.3.18). Catalysed by GDP-D-mannose 3', 5'-epimerase: 127295215, 127319608.
5) GDP-L-galactose <=> beta-L-Galactose 1-phosphate. GDP-L-galactose + D-Mannose 1-phosphate <=> beta-L-Galactose 1-phosphate + GDP-mannose (R07678, EC 2.7.7.69). Catalysed by GDP-L-galactose phosphorylase: 127294111, 127298659, 127299618, 127344999.
6) beta-L-Galactose 1-phosphate <=> L-Galactose. beta-L-Galactose 1-phosphate + H2O <=> L-Galactose + Orthophosphate (R07674, EC 3.1.3.93). Catalysed by inositol-phosphate phosphatase / L-galactose 1-phosphate phosphatase: 127323229; inositol-phosphate phosphatase / L-galactose 1-phosphate phosphatase / histidinol-phosphatase: 127342405.
7) L-Galactose <=> L-Galactono-1,4-lactone. L-Galactose + NAD+ <=> L-Galactono-1,4-lactone + NADH + H+ (R07675, EC 1.1.1.316). Catalysed by L-galactose dehydrogenase: 127300691.
8) L-Galactono-1,4-lactone <=> Ascorbate. L-Galactono-1,4-lactone + 2 Ferricytochrome c <=> Ascorbate + 2 Ferrocytochrome c + 2 H+ (R00640, EC 1.3.2.3). Catalysed by L-galactono-1,4-lactone dehydrogenase: 127321787.

[Reaction sequence 29]
1) Geranylgeranyl diphosphate <=> ent-Copalyl diphosphate (R02068, EC 5.5.1.13). Catalysed by ent-copalyl diphosphate synthase: 127294967, 127294979.
2) ent-Copalyl diphosphate <=> ent-Kaurene. ent-Copalyl diphosphate <=> ent-Kaurene + Diphosphate (R05092, EC 4.2.3.19). Catalysed by ent-kaurene synthase: 127296660, 127330960, 127332585, 127336225, 127336228, 127336230, 127341094, 139830085.
3) ent-Kaurene <=> Kaur-16-en-18-ol. ent-Kaurene + [Reduced NADPH---hemoprotein reductase] + Oxygen <=> Kaur-16-en-18-ol + [Oxidized NADPH---hemoprotein reductase] + H2O (R06291, EC 1.14.14.86). Catalysed by ent-kaurene oxidase: 127313238, 127313239, 127313240, 127330690.
4) Kaur-16-en-18-ol <=> Kaur-16-en-18-al. Kaur-16-en-18-ol + [Reduced NADPH---hemoprotein reductase] + Oxygen <=> Kaur-16-en-18-al + [Oxidized NADPH---hemoprotein reductase] + 2 H2O (R06292, EC 1.14.14.86). Catalysed by ent-kaurene oxidase: 127313238, 127313239, 127313240, 127330690.
5) Kaur-16-en-18-al <=> Kaur-16-en-18-oic acid. Kaur-16-en-18-al + [Reduced NADPH---hemoprotein reductase] + Oxygen <=> Kaur-16-en-18-oic acid + [Oxidized NADPH---hemoprotein reductase] + H2O (R06293, EC 1.14.14.86). Catalysed by ent-kaurene oxidase: 127313238, 127313239, 127313240, 127330690.
6) Kaur-16-en-18-oic acid <=> ent-7alpha-Hydroxykaur-16-en-19-oic acid. Kaur-16-en-18-oic acid + [Reduced NADPH---hemoprotein reductase] + Oxygen <=> ent-7alpha-Hydroxykaur-16-en-19-oic acid + [Oxidized NADPH---hemoprotein reductase] + H2O (R06294, EC 1.14.14.107). Catalysed by ent-kaurenoic acid monooxygenase: 127311641.
7) ent-7alpha-Hydroxykaur-16-en-19-oic acid <=> Gibberellin A12 aldehyde. ent-7alpha-Hydroxykaur-16-en-19-oic acid + [Reduced NADPH---hemoprotein reductase] + Oxygen <=> Gibberellin A12 aldehyde + [Oxidized NADPH---hemoprotein reductase] + 2 H2O (R06295, EC 1.14.14.107). Catalysed by ent-kaurenoic acid monooxygenase: 127311641.
8) Gibberellin A12 aldehyde <=> Gibberellin A12. Gibberellin A12 aldehyde + [Reduced NADPH---hemoprotein reductase] + Oxygen <=> Gibberellin A12 + [Oxidized NADPH---hemoprotein reductase] + H2O (R06297, EC 1.14.14.107). Catalysed by ent-kaurenoic acid monooxygenase: 127311641.

[Reaction sequence 30]
1) Gibberellin A12 <=> Gibberellin A15 open lactone. Gibberellin A12 + 2-Oxoglutarate + Oxygen <=> Gibberellin A15 open lactone + Succinate + CO2 (R06322, EC 1.14.11.12). Catalysed by gibberellin-44 dioxygenase: 127313187, 127345175, 127349387.
2) Gibberellin A15 open lactone <=> Gibberellin A24. Gibberellin A15 open lactone + 2-Oxoglutarate + Oxygen <=> Gibberellin A24 + Succinate + CO2 + H2O (R06323, EC 1.14.11.12). Catalysed by gibberellin-44 dioxygenase: 127313187, 127345175, 127349387.
3) Gibberellin A24 <=> Gibberellin A9. Gibberellin A24 <=> Gibberellin A9 + CO2 (R06326, EC 1.14.11.12). Catalysed by gibberellin-44 dioxygenase: 127313187, 127345175, 127349387.
4) Gibberellin A9 <=> Gibberellin A4. Gibberellin A9 + 2-Oxoglutarate + Oxygen <=> Gibberellin A4 + Succinate + CO2 (R06336, EC 1.14.11.15). Catalysed by gibberellin 3beta-dioxygenase: 127307489, 127330851, 127330852, 127341712, 139835862.
5) New starting compound: Gibberellin A53 <=> Gibberellin A44 diacid. Gibberellin A53 + 2-Oxoglutarate + Oxygen <=> Gibberellin A44 diacid + Succinate + CO2 (R05097, EC 1.14.11.12). Catalysed by gibberellin-44 dioxygenase: 127313187, 127345175, 127349387.
6) Gibberellin A44 diacid <=> Gibberellin A19. Gibberellin A44 diacid + 2-Oxoglutarate + Oxygen <=> Gibberellin A19 + Succinate + CO2 + H2O (R03806, EC 1.14.11.12). Catalysed by gibberellin-44 dioxygenase: 127313187, 127345175, 127349387.
7) Gibberellin A19 <=> Gibberellin A20. Gibberellin A19 + 2 2-Oxoglutarate + 2 Oxygen <=> Gibberellin A20 + 3 CO2 + 2 Succinate + H2O (R03807, EC 1.14.11.12). Catalysed by gibberellin-44 dioxygenase: 127313187, 127345175, 127349387.
8) Gibberellin A20 <=> Gibberellin A1. Gibberellin A20 + 2-Oxoglutarate + Oxygen <=> Gibberellin A1 + Succinate + CO2 (R03009, EC 1.14.11.15). Catalysed by gibberellin 3beta-dioxygenase: 127307489, 127330851, 127330852, 127341712, 139835862.

[Reaction sequence 31]
1) Phosphoenolpyruvate + D-Erythrose 4-phosphate <=> 2-Dehydro-3-deoxy-D-arabino-heptonate 7-phosphate. Phosphoenolpyruvate + D-Erythrose 4-phosphate + H2O <=> 2-Dehydro-3-deoxy-D-arabino-heptonate 7-phosphate + Orthophosphate (R01826, EC 2.5.1.54). Catalysed by 3-deoxy-7-phosphoheptulonate synthase: 127323860, 127332356, 127332596.
2) 2-Dehydro-3-deoxy-D-arabino-heptonate 7-phosphate <=> 3-Dehydroquinate. 2-Dehydro-3-deoxy-D-arabino-heptonate 7-phosphate <=> 3-Dehydroquinate + Orthophosphate (R03083, EC 4.2.3.4). Catalysed by 3-dehydroquinate synthase: 127302709.
3) 3-Dehydroquinate <=> 3-Dehydroshikimate. 3-Dehydroquinate <=> 3-Dehydroshikimate + H2O (R03084, EC 4.2.1.10). Catalysed by 3-dehydroquinate dehydratase / shikimate dehydrogenase: 127299400, 127323529.
4) 3-Dehydroshikimate <=> Shikimate. Shikimate + NADP+ <=> 3-Dehydroshikimate + NADPH + H+ (R02413, EC 1.1.1.25). Catalysed by 3-dehydroquinate dehydratase / shikimate dehydrogenase: 127299400, 127323529.
5) Shikimate <=> Shikimate 3-phosphate. ATP + Shikimate <=> ADP + Shikimate 3-phosphate (R02412, EC 2.7.1.71). Catalysed by shikimate kinase: 127306136, 127317591, 127336964.
6) Shikimate 3-phosphate <=> 5-O-(1-Carboxyvinyl)-3-phosphoshikimate. Phosphoenolpyruvate + Shikimate 3-phosphate <=> Orthophosphate + 5-O-(1-Carboxyvinyl)-3-phosphoshikimate (R03460, EC 2.5.1.19). Catalysed by 3-phosphoshikimate 1-carboxyvinyltransferase: 127311434, 127318330, 127329646, 127331718.
7) 5-O-(1-Carboxyvinyl)-3-phosphoshikimate <=> Chorismate. 5-O-(1-Carboxyvinyl)-3-phosphoshikimate <=> Chorismate + Orthophosphate (R01714, EC 4.2.3.5). Catalysed by chorismate synthase: 127296198, 127296202.

[Reaction sequence 32]
1) Acetyl-CoA <=> Acetoacetyl-CoA. Reaction R00238 (127300405, 127330993, 127340724, 127299276, 127305339), as in step 28 of reaction sequence 2.
2) Acetoacetyl-CoA + Acetyl-CoA <=> (S)-3-Hydroxy-3-methylglutaryl-CoA. (S)-3-Hydroxy-3-methylglutaryl-CoA + CoA <=> Acetyl-CoA + H2O + Acetoacetyl-CoA (R01978, EC 2.3.3.10). Catalysed by hydroxymethylglutaryl-CoA synthase: 127297350, 127316456.
3) (S)-3-Hydroxy-3-methylglutaryl-CoA <=> (R)-Mevalonate. (R)-Mevalonate + CoA + 2 NADP+ <=> (S)-3-Hydroxy-3-methylglutaryl-CoA + 2 NADPH + 2 H+ (R02082, EC 1.1.1.34). Catalysed by hydroxymethylglutaryl-CoA reductase (NADPH): 127302135, 127306435, 127316790.
4) (R)-Mevalonate <=> (R)-5-Phosphomevalonate. ATP + (R)-Mevalonate <=> ADP + (R)-5-Phosphomevalonate (R02245, EC 2.7.1.36). Catalysed by mevalonate kinase: 127345892.
5) (R)-5-Phosphomevalonate <=> (R)-5-Diphosphomevalonate. ATP + (R)-5-Phosphomevalonate <=> ADP + (R)-5-Diphosphomevalonate (R03245, EC 2.7.4.2). Catalysed by phosphomevalonate kinase: 127296212.
6) (R)-5-Diphosphomevalonate <=> Isopentenyl diphosphate. ATP + (R)-5-Diphosphomevalonate <=> ADP + Orthophosphate + Isopentenyl diphosphate + CO2 (R01121, EC 4.1.1.33). Catalysed by diphosphomevalonate decarboxylase: 127346064.
7) Isopentenyl diphosphate <=> Dimethylallyl diphosphate. Reaction R01123 (127313841, 127333198), as in step 8 of reaction sequence 24.

[Reaction sequence 33]
1) Chorismate <=> Anthranilate. Chorismate + Ammonia <=> Anthranilate + Pyruvate + H2O (R00985, EC 4.1.3.27). Catalysed by anthranilate synthase component I: 127292035, 127296128, 127346655; anthranilate synthase component II: 127335151. Alternatively: Chorismate + L-Glutamine <=> Anthranilate + Pyruvate + L-Glutamate (R00986, EC 4.1.3.27). Catalysed by anthranilate synthase component I: 127292035, 127296128, 127346655; anthranilate synthase component II: 127335151.
2) Anthranilate <=> N-(5-Phospho-D-ribosyl)anthranilate. N-(5-Phospho-D-ribosyl)anthranilate + Diphosphate <=> Anthranilate + 5-Phospho-alpha-D-ribose 1-diphosphate (R01073, EC 2.4.2.18). Catalysed by anthranilate phosphoribosyltransferase: 127297269.
3) N-(5-Phospho-D-ribosyl)anthranilate <=> 1-(2-Carboxyphenylamino)-1-deoxy-D-ribulose 5-phosphate (R03509, EC 5.3.1.24). Catalysed by phosphoribosylanthranilate isomerase: 127313902, 127344929.
4) 1-(2-Carboxyphenylamino)-1-deoxy-D-ribulose 5-phosphate <=> Indoleglycerol phosphate. 1-(2-Carboxyphenylamino)-1-deoxy-D-ribulose 5-phosphate <=> Indoleglycerol phosphate + CO2 + H2O (R03508, EC 4.1.1.48). Catalysed by indole-3-glycerol phosphate synthase: 127300406, 127323605, 127323614, 127335192.
5) Indoleglycerol phosphate <=> L-Tryptophan. L-Serine + Indoleglycerol phosphate <=> L-Tryptophan + D-Glyceraldehyde 3-phosphate + H2O (R02722, EC 4.2.1.20). Catalysed by tryptophan synthase alpha chain: 127292391, 127322081; tryptophan synthase beta chain: 127314449; tryptophan synthase beta chain: 127312742.

[Reaction sequence 34]
1) L-Glutamate <=> N-Acetyl-L-glutamate. Acetyl-CoA + L-Glutamate <=> CoA + N-Acetyl-L-glutamate (R00259, EC 2.3.1.1). Catalysed by glutamate N-acetyltransferase / amino-acid N-acetyltransferase: 127295950; amino-acid N-acetyltransferase: 127326149, 127332852.
2) N-Acetyl-L-glutamate <=> N-Acetyl-L-glutamate 5-phosphate. ATP + N-Acetyl-L-glutamate <=> ADP + N-Acetyl-L-glutamate 5-phosphate (R02649, EC 2.7.2.8). Catalysed by acetylglutamate kinase: 127335840.
3) N-Acetyl-L-glutamate 5-phosphate <=> N-Acetyl-L-glutamate 5-semialdehyde. N-Acetyl-L-glutamate 5-semialdehyde + Orthophosphate + NADP+ <=> N-Acetyl-L-glutamate 5-phosphate + NADPH + H+ (R03443, EC 1.2.1.38). Catalysed by N-acetyl-gamma-glutamyl-phosphate reductase: 127293824, 127321163.
4) N-Acetyl-L-glutamate 5-semialdehyde <=> N-Acetylornithine. N-Acetylornithine + 2-Oxoglutarate <=> N-Acetyl-L-glutamate 5-semialdehyde + L-Glutamate (R02283, EC 2.6.1.11). Catalysed by acetylornithine aminotransferase: 127345261, 127345271.
5) N-Acetylornithine <=> L-Ornithine. N-Acetylornithine + H2O <=> Acetate + L-Ornithine (R00669, EC 3.5.1.14, 3.5.1.16). Catalysed by acetylornithine deacetylase: 127306611; aminoacylase: 127316802, 127317768. Alternatively: N-Acetylornithine + L-Glutamate <=> L-Ornithine + N-Acetyl-L-glutamate (R02282, EC 2.3.1.35). Catalysed by glutamate N-acetyltransferase / amino-acid N-acetyltransferase: 127295950.

[Reaction sequence 35]
1) Uracil <=> 5,6-Dihydrouracil. 5,6-Dihydrouracil + NADP+ <=> Uracil + NADPH + H+ (R00978, EC 1.3.1.2). Catalysed by dihydropyrimidine dehydrogenase (NADP+): 127306200.
2) 5,6-Dihydrouracil <=> 3-Ureidopropionate. 5,6-Dihydrouracil + H2O <=> 3-Ureidopropionate (R02269, EC 3.5.2.2). Catalysed by dihydropyrimidinase: 127344891.
3) 3-Ureidopropionate <=> beta-Alanine. 3-Ureidopropionate + H2O <=> beta-Alanine + CO2 + Ammonia (R00905, EC 3.5.1.6). Catalysed by beta-ureidopropionase: 127314876, 127333701.
4) New starting compound: Thymine <=> (R)-5,6-Dihydrothymine. (R)-5,6-Dihydrothymine + NADP+ <=> Thymine + NADPH + H+ (R01415, EC 1.3.1.2). Catalysed by dihydropyrimidine dehydrogenase (NADP+): 127306200.
5) (R)-5,6-Dihydrothymine <=> (R)-3-Ureidoisobutyrate. (R)-5,6-Dihydrothymine + H2O <=> (R)-3-Ureidoisobutyrate (R03055, EC 3.5.2.2). Catalysed by dihydropyrimidinase: 127344891.
6) (R)-3-Ureidoisobutyrate <=> (R)-3-Amino-2-methylpropanoate. (R)-3-Ureidoisobutyrate + H2O <=> (R)-3-Amino-2-methylpropanoate + CO2 + Ammonia (R04666, EC 3.5.1.6). Catalysed by beta-ureidopropionase: 127314876, 127333701.

[Reaction sequence 36]
1) Acetyl-CoA + Oxaloacetate <=> Citrate. Reaction R00351 (127307561, 127320773), as in step 1 of reaction sequence 8.
2) Citrate <=> cis-Aconitate. Reaction R01325 (127314620, 127325714), as in step 2 of reaction sequence 8.
3) cis-Aconitate <=> Isocitrate. Reaction R01900 (127314620, 127325714), as in step 2 of reaction sequence 8.
4) Isocitrate <=> Glyoxylate. Isocitrate <=> Succinate + Glyoxylate (R00479, EC 4.1.3.1). Catalysed by isocitrate/methylisocitrate lyase: 127333272.
5) Acetyl-CoA + Glyoxylate <=> (S)-Malate. (S)-Malate + CoA <=> Acetyl-CoA + H2O + Glyoxylate (R00472, EC 2.3.3.9). Catalysed by malate synthase: 127335328.
6) (S)-Malate <=> Oxaloacetate. Reaction R00342 (127300519, 127335844, 127292626, 127301695, 127326333, 127327740, 127343139), as in step 10 of reaction sequence 8.

[Reaction sequence 37]
1) Phosphoenolpyruvate <=> Oxaloacetate. Orthophosphate + Oxaloacetate <=> H2O + Phosphoenolpyruvate + CO2 (R00345, EC 4.1.1.31). Catalysed by phosphoenolpyruvate carboxylase: 127300633, 127313955, 127320969, 127340731, 127341737, 127343950.
2) Oxaloacetate <=> L-Aspartate. L-Aspartate + 2-Oxoglutarate <=> Oxaloacetate + L-Glutamate (R00355, EC 2.6.1.1). Catalysed by aspartate aminotransferase, chloroplastic: 127305154; aspartate aminotransferase, cytoplasmic: 127343967; aspartate aminotransferase, mitochondrial: 127314098, 127321011.
3) L-Aspartate <=> Oxaloacetate. Reaction R00355 (127305154, 127343967, 127314098, 127321011), as in step 2 of reaction sequence 37.
4) Oxaloacetate <=> (S)-Malate. Reaction R00342 (127300519, 127335844, 127292626, 127301695, 127326333, 127327740, 127343139), as in step 10 of reaction sequence 8.
5) (S)-Malate <=> Pyruvate. (S)-Malate + NAD+ <=> Pyruvate + CO2 + NADH + H+ (R00214, EC 1.1.1.39). Catalysed by malate dehydrogenase (decarboxylating): 127302967, 127333761.
6) Pyruvate <=> L-Alanine. L-Alanine + 2-Oxoglutarate <=> Pyruvate + L-Glutamate (R00258, EC 2.6.1.2). Catalysed by alanine transaminase: 127298141, 127301474, 127304767, 127304778, 127332663; glutamate--glyoxylate aminotransferase: 127334108.
7) L-Alanine <=> Pyruvate. Reaction R00258 (127298141, 127301474, 127304767, 127304778, 127332663, 127334108), as in step 6 of reaction sequence 37.
8) Pyruvate <=> Phosphoenolpyruvate. ATP + Pyruvate + Orthophosphate <=> AMP + Phosphoenolpyruvate + Diphosphate (R00206, EC 2.7.9.1). Catalysed by pyruvate, orthophosphate dikinase: 127314555.

[Reaction sequence 38]
1) UDP <=> dUDP. Reaction R02018 (127305496, 127318051, 127317344, 127321888), as in step 7 of reaction sequence 27.
2) dUDP <=> dUTP. Reaction R02331 (127299331, 127309969, 127333745, 139835064), as in step 8 of reaction sequence 27.
3) dUTP <=> dUMP. dUTP + H2O <=> dUMP + Diphosphate (R02100, EC 3.6.1.23). Catalysed by dUTP diphosphatase: 127293532, 127319765.
4) dUMP <=> dTMP. dUMP + 5,10-Methylenetetrahydrofolate <=> Dihydrofolate + dTMP (R02101, EC 2.1.1.45). Catalysed by dihydrofolate reductase / thymidylate synthase: 127299054, 127307748, 127337252.
5) dTMP <=> dTDP. ATP + dTMP <=> ADP + dTDP (R02094, EC 2.7.4.9). Catalysed by dTMP kinase: 127331928.
6) dTDP <=> dTTP. ATP + dTDP <=> ADP + dTTP (R02093, EC 2.7.4.6). Catalysed by nucleoside-diphosphate kinase: 127299331, 127309969, 127333745, 139835064.

[Reaction sequence 39 (genes listed for only part of it)]
1) Glycine + NAD+ <=> ADP-5-ethyl-4-methylthiazole-2-carboxylate. NAD+ + Glycine + [Protein]-L-cysteine <=> ADP-5-ethyl-4-methylthiazole-2-carboxylate + Nicotinamide + [Protein]-dehydroalanine + 3 H2O (R10685, EC 2.4.2.60). Catalysed by cysteine-dependent adenosine diphosphate thiazole synthase: 127313554, 127333271.
2) ADP-5-ethyl-4-methylthiazole-2-carboxylate <=> 2-(2-Carboxy-4-methylthiazol-5-yl)ethyl phosphate. Reaction R10711. No gene is listed for this step.
3) New starting compound: Aminoimidazole ribotide <=> 4-Amino-2-methyl-5-(phosphooxymethyl)pyrimidine. Aminoimidazole ribotide + S-Adenosyl-L-methionine <=> 4-Amino-2-methyl-5-(phosphooxymethyl)pyrimidine + 5'-Deoxyadenosine + L-Methionine + Formate + CO (R03472, EC 4.1.99.17). Catalysed by phosphomethylpyrimidine synthase: 127293480.
4) 4-Amino-2-methyl-5-(phosphooxymethyl)pyrimidine <=> 4-Amino-5-hydroxymethyl-2-methylpyrimidine diphosphate. ATP + 4-Amino-2-methyl-5-(phosphooxymethyl)pyrimidine <=> ADP + 4-Amino-5-hydroxymethyl-2-methylpyrimidine diphosphate (R04509, EC 2.7.4.7). Catalysed by hydroxymethylpyrimidine kinase / phosphomethylpyrimidine kinase / thiamine-phosphate diphosphorylase: 127299606.
5) 4-Amino-5-hydroxymethyl-2-methylpyrimidine diphosphate + 2-(2-Carboxy-4-methylthiazol-5-yl)ethyl phosphate <=> Thiamin monophosphate. 4-Amino-5-hydroxymethyl-2-methylpyrimidine diphosphate + 2-(2-Carboxy-4-methylthiazol-5-yl)ethyl phosphate <=> Thiamin monophosphate + Diphosphate + CO2 (R10712, EC 2.5.1.3). Catalysed by hydroxymethylpyrimidine kinase / phosphomethylpyrimidine kinase / thiamine-phosphate diphosphorylase: 127299606.
6) Thiamin monophosphate <=> Thiamine. Thiamin monophosphate + H2O <=> Thiamine + Orthophosphate (R02135, EC 3.1.3.100). Catalysed by ribosome biogenesis GTPase / thiamine phosphate phosphatase: 127334342; thiamine phosphate phosphatase / amino-HMP aminohydrolase: 127323908.
7) Thiamine <=> Thiamin diphosphate. ATP + Thiamine <=> AMP + Thiamin diphosphate (R00619, EC 2.7.6.2). Catalysed by thiamine pyrophosphokinase: 127327152, 127345520.

[Reaction sequence 40]
1) IMP <=> Xanthosine 5'-phosphate. IMP + NAD+ + H2O <=> Xanthosine 5'-phosphate + NADH + H+ (R01130, EC 1.1.1.205). Catalysed by IMP dehydrogenase: 127292581.

This pathway is Metabolic pathways - Lolium perenne (perennial ryegrass).
KEGG pathway lper01100
